A KEGG organism pathway
Organism: Clostridium botulinum A ATCC 3502 (Prokaryotes > Bacteria > Clostridia > Clostridium)
Genes are placed on KEGG's reference pathway by orthology. The organism may not use every step.
Only part of this genome's gene assignments is listed here.

Genes
* ligA (CBO3270): DNA ligase [K01972; EC 6.5.1.2]
* polA (CBO3014): DNA polymerase I [K02335; EC 2.7.7.7]
* pcrA (CBO0683): ATP-dependent DNA helicase [K03657; EC 5.6.2.4]
* CBO0712: putative helicase [K03657; EC 5.6.2.4]
* CBO1321: putative DNA helicase [K03657; EC 5.6.2.4]
* CBO1414: ATP-dependent DNA helicase [K03657; EC 5.6.2.4]
* CBO2089: putative DNA helicase [K03657; EC 5.6.2.4]
* CBO2904: putative DNA helicase [K03657; EC 5.6.2.4]
* pcrA (CBO3271): ATP-dependent DNA helicase [K03657; EC 5.6.2.4]
* CBO3341: putative ATP-dependent DNA helicase [K03657; EC 5.6.2.4]
* uvrA (CBO3386): excinuclease ABC subunit A [K03701]
* uvrB (CBO3387): excinuclease ABC subunit B [K03702]
* CBO3204: putative nuclease [K03703]
* uvrC (CBO3380): excinuclease ABC subunit C [K03703]
* mfd (CBO3539): transcription-repair coupling factor [K03723; EC 5.6.2.4]
* CBO0511: putative ATP-dependent helicase [K10844; EC 5.6.2.3]

The pathway described above: Nucleotide excision repair - Clostridium botulinum A ATCC 3502
KEGG pathway cbo03420
Class: Genetic Information Processing > Replication and repair
